One subsystem of Genome-scale model of Yarrowia lipolytica W29 (yhong075-sketch/iyali26_gem), a genome-scale metabolic model of Yarrowia lipolytica: 40 reactions.

reaction | equation | compartment | EC | gene rule | PMID
ceramide-2' (sphinganine:n-C24:0OH) transport | ceramide-2'-(C24) [endoplasmic reticulum] ⇌ ceramide-2'-(C24) [Golgi apparatus] | several | - | - | -
ceramide-2' (sphinganine:n-C26:0OH) transport | ceramide-2'-(C26) [endoplasmic reticulum] ⇌ ceramide-2'-(C26) [Golgi apparatus] | several | - | - | -
ceramide-3 (Phytosphingosine:n-C24:0OH) transport | ceramide-3-(C24) [endoplasmic reticulum] ⇌ ceramide-3-(C24) [Golgi apparatus] | several | - | - | -
ceramide-3 (Phytosphingosine:n-C26:0OH) transport | ceramide-3-(C26) [endoplasmic reticulum] ⇌ ceramide-3-(C26) [Golgi apparatus] | several | - | - | -
ceramide transport | ceramide-1-(C24) [Golgi apparatus] ⇌ ceramide-1-(C24) [endoplasmic reticulum] | several | - | - | -
ceramide transport | ceramide-2-(C24) [Golgi apparatus] ⇌ ceramide-2-(C24) [endoplasmic reticulum] | several | - | - | -
ceramide transport | ceramide-4-(C24) [Golgi apparatus] ⇌ ceramide-4-(C24) [endoplasmic reticulum] | several | - | - | -
ceramide transport | ceramide-1-(C26) [Golgi apparatus] ⇌ ceramide-1-(C26) [endoplasmic reticulum] | several | - | - | -
ceramide transport | ceramide-2-(C26) [Golgi apparatus] ⇌ ceramide-2-(C26) [endoplasmic reticulum] | several | - | - | -
ceramide transport | ceramide-4-(C26) [Golgi apparatus] ⇌ ceramide-4-(C26) [endoplasmic reticulum] | several | - | - | -
IPC transport | inositol-P-ceramide A (C24) [Golgi apparatus] ⇌ inositol-P-ceramide A (C24) [endoplasmic reticulum] | several | - | - | -
IPC transport | inositol-P-ceramide B (C24) [Golgi apparatus] ⇌ inositol-P-ceramide B (C24) [endoplasmic reticulum] | several | - | - | -
IPC transport | inositol-P-ceramide B' (C24) [Golgi apparatus] ⇌ inositol-P-ceramide B' (C24) [endoplasmic reticulum] | several | - | - | -
IPC transport | inositol-P-ceramide C (C24) [Golgi apparatus] ⇌ inositol-P-ceramide C (C24) [endoplasmic reticulum] | several | - | - | -
IPC transport | inositol-P-ceramide D (C24) [Golgi apparatus] ⇌ inositol-P-ceramide D (C24) [endoplasmic reticulum] | several | - | - | -
IPC transport | inositol-P-ceramide A (C26) [Golgi apparatus] ⇌ inositol-P-ceramide A (C26) [endoplasmic reticulum] | several | - | - | -
IPC transport | inositol-P-ceramide B (C26) [Golgi apparatus] ⇌ inositol-P-ceramide B (C26) [endoplasmic reticulum] | several | - | - | -
IPC transport | inositol-P-ceramide B' (C26) [Golgi apparatus] ⇌ inositol-P-ceramide B' (C26) [endoplasmic reticulum] | several | - | - | -
IPC transport | inositol-P-ceramide C (C26) [Golgi apparatus] ⇌ inositol-P-ceramide C (C26) [endoplasmic reticulum] | several | - | - | -
IPC transport | inositol-P-ceramide D (C26) [Golgi apparatus] ⇌ inositol-P-ceramide D (C26) [endoplasmic reticulum] | several | - | - | -
M(IP)2C transport | inositol phosphomannosylinositol phosphoceramide A (C24) [Golgi apparatus] ⇌ inositol phosphomannosylinositol phosphoceramide A (C24) [endoplasmic reticulum] | several | - | - | -
M(IP)2C transport | inositol phosphomannosylinositol phosphoceramide B (C24) [Golgi apparatus] ⇌ inositol phosphomannosylinositol phosphoceramide B (C24) [endoplasmic reticulum] | several | - | - | -
M(IP)2C transport | inositol phosphomannosylinositol phosphoceramide B' (C24) [Golgi apparatus] ⇌ inositol phosphomannosylinositol phosphoceramide B' (C24) [endoplasmic reticulum] | several | - | - | -
M(IP)2C transport | inositol phosphomannosylinositol phosphoceramide C (C24) [Golgi apparatus] ⇌ inositol phosphomannosylinositol phosphoceramide C (C24) [endoplasmic reticulum] | several | - | - | -
M(IP)2C transport | inositol phosphomannosylinositol phosphoceramide D (C24) [Golgi apparatus] ⇌ inositol phosphomannosylinositol phosphoceramide D (C24) [endoplasmic reticulum] | several | - | - | -
M(IP)2C transport | inositol phosphomannosylinositol phosphoceramide A (C26) [Golgi apparatus] ⇌ inositol phosphomannosylinositol phosphoceramide A (C26) [endoplasmic reticulum] | several | - | - | -
M(IP)2C transport | inositol phosphomannosylinositol phosphoceramide B (C26) [Golgi apparatus] ⇌ inositol phosphomannosylinositol phosphoceramide B (C26) [endoplasmic reticulum] | several | - | - | -
M(IP)2C transport | inositol phosphomannosylinositol phosphoceramide B' (C26) [Golgi apparatus] ⇌ inositol phosphomannosylinositol phosphoceramide B' (C26) [endoplasmic reticulum] | several | - | - | -
M(IP)2C transport | inositol phosphomannosylinositol phosphoceramide C (C26) [Golgi apparatus] ⇌ inositol phosphomannosylinositol phosphoceramide C (C26) [endoplasmic reticulum] | several | - | - | -
M(IP)2C transport | inositol phosphomannosylinositol phosphoceramide D (C26) [Golgi apparatus] ⇌ inositol phosphomannosylinositol phosphoceramide D (C26) [endoplasmic reticulum] | several | - | - | -
MIPC transport | mannosylinositol phosphorylceramide A (C24) [Golgi apparatus] ⇌ mannosylinositol phosphorylceramide A (C24) [endoplasmic reticulum] | several | - | - | -
MIPC transport | mannosylinositol phosphorylceramide B (C24) [Golgi apparatus] ⇌ mannosylinositol phosphorylceramide B (C24) [endoplasmic reticulum] | several | - | - | -
MIPC transport | mannosylinositol phosphorylceramide B' (C24) [Golgi apparatus] ⇌ mannosylinositol phosphorylceramide B' (C24) [endoplasmic reticulum] | several | - | - | -
MIPC transport | mannosylinositol phosphorylceramide C (C24) [Golgi apparatus] ⇌ mannosylinositol phosphorylceramide C (C24) [endoplasmic reticulum] | several | - | - | -
MIPC transport | mannosylinositol phosphorylceramide D (C24) [Golgi apparatus] ⇌ mannosylinositol phosphorylceramide D (C24) [endoplasmic reticulum] | several | - | - | -
MIPC transport | mannosylinositol phosphorylceramide A (C26) [Golgi apparatus] ⇌ mannosylinositol phosphorylceramide A (C26) [endoplasmic reticulum] | several | - | - | -
MIPC transport | mannosylinositol phosphorylceramide B (C26) [Golgi apparatus] ⇌ mannosylinositol phosphorylceramide B (C26) [endoplasmic reticulum] | several | - | - | -
MIPC transport | mannosylinositol phosphorylceramide B' (C26) [Golgi apparatus] ⇌ mannosylinositol phosphorylceramide B' (C26) [endoplasmic reticulum] | several | - | - | -
MIPC transport | mannosylinositol phosphorylceramide C (C26) [Golgi apparatus] ⇌ mannosylinositol phosphorylceramide C (C26) [endoplasmic reticulum] | several | - | - | -
MIPC transport | mannosylinositol phosphorylceramide D (C26) [Golgi apparatus] ⇌ mannosylinositol phosphorylceramide D (C26) [endoplasmic reticulum] | several | - | - | -

Subsystem: Transport, ER to Golgi